Reactions with no subsystem in Komagataella phaffii GS115 (part 119 of 128)
Subsystem of modelPP_Humantransferin (edkerk/pcSecYeastSpecies), a genome-scale metabolic model of Komagataella phaffii GS115. It holds 18083 reactions and 849 genes.

17308. PAS_chr1-1_0364 Misfolding (PAS_chr1-1_0364_degradation_misfolding_c)
   PAS_chr1-1_0364_misfolding → PAS_chr1-1_0364_subunit  (cytoplasm)

17309. r_PAS_chr1-1_0364_subunit_degradation
   306 H2O + 306 ATP + PAS_chr1-1_0364_subunit → 306 H+ + 306 Phosphate + 9 L-Glutamine + 19 L-Glutamate + 306 ADP + 4 L-Methionine + 15 L-Serine + 9 L-Alanine + 16 L-Aspartate + 13 Glycine + 9 L-Asparagine + 12 L-Arginine + 2 L-Tryptophan + 9 L-Phenylalanine + 26 L-Lysine + 10 L-Tyrosine + 14 L-Threonine + 3 L-Cysteine + 19 L-Leucine + 2 L-Histidine + 21 L-Valine + 9 L-Proline + 16 L-Isoleucine  (cytoplasm)

17310. PAS_chr1-1_0382 folding into c (PAS_chr1-1_0382_folding_c)
   PAS_chr1-1_0382_peptide → PAS_chr1-1_0382_folding  (cytoplasm)

17311. PAS_chr1-1_0382 Misfolding (PAS_chr1-1_0382_misfold_c)
   PAS_chr1-1_0382_folding → PAS_chr1-1_0382_misfolding  (cytoplasm)

17312. PAS_chr1-1_0382 Misfolding (PAS_chr1-1_0382_degradation_misfolding_c)
   PAS_chr1-1_0382_misfolding → PAS_chr1-1_0382_subunit  (cytoplasm)

17313. r_PAS_chr1-1_0382_subunit_degradation
   248 H2O + 248 ATP + PAS_chr1-1_0382_subunit → 248 H+ + 248 Phosphate + 6 L-Glutamine + 15 L-Glutamate + 248 ADP + 4 L-Methionine + 12 L-Serine + 8 L-Alanine + 9 L-Aspartate + 12 Glycine + 12 L-Asparagine + 12 L-Arginine + 6 L-Phenylalanine + 18 L-Lysine + 7 L-Tyrosine + 9 L-Threonine + 2 L-Cysteine + 12 L-Leucine + 5 L-Histidine + 23 L-Valine + 3 L-Proline + 17 L-Isoleucine  (cytoplasm)

17314. PAS_chr1-1_0439 folding into c (PAS_chr1-1_0439_folding_c)
   PAS_chr1-1_0439_peptide → PAS_chr1-1_0439_folding  (cytoplasm)

17315. PAS_chr1-1_0439 Misfolding (PAS_chr1-1_0439_misfold_c)
   PAS_chr1-1_0439_folding → PAS_chr1-1_0439_misfolding  (cytoplasm)

17316. PAS_chr1-1_0439 Misfolding (PAS_chr1-1_0439_degradation_misfolding_c)
   PAS_chr1-1_0439_misfolding → PAS_chr1-1_0439_subunit  (cytoplasm)

17317. r_PAS_chr1-1_0439_subunit_degradation
   260 H2O + 260 ATP + PAS_chr1-1_0439_subunit → 260 H+ + 260 Phosphate + 8 L-Glutamine + 16 L-Glutamate + 260 ADP + 2 L-Methionine + 20 L-Serine + 17 L-Alanine + 5 L-Aspartate + 18 Glycine + 5 L-Asparagine + 22 L-Arginine + 2 L-Tryptophan + 7 L-Phenylalanine + 18 L-Lysine + 6 L-Tyrosine + 12 L-Threonine + 2 L-Cysteine + 15 L-Leucine + 5 L-Histidine + 8 L-Valine + 5 L-Proline + 8 L-Isoleucine  (cytoplasm)

17318. PAS_chr1-1_0446 folding into c (PAS_chr1-1_0446_folding_c)
   PAS_chr1-1_0446_peptide → PAS_chr1-1_0446_folding  (cytoplasm)

17319. PAS_chr1-1_0446 Misfolding (PAS_chr1-1_0446_misfold_c)
   PAS_chr1-1_0446_folding → PAS_chr1-1_0446_misfolding  (cytoplasm)

17320. PAS_chr1-1_0446 Misfolding (PAS_chr1-1_0446_degradation_misfolding_c)
   PAS_chr1-1_0446_misfolding → PAS_chr1-1_0446_subunit  (cytoplasm)

17321. r_PAS_chr1-1_0446_subunit_degradation
   510 H2O + 510 ATP + PAS_chr1-1_0446_subunit → 510 H+ + 510 Phosphate + 10 L-Glutamine + 26 L-Glutamate + 510 ADP + 6 L-Methionine + 45 L-Serine + 19 L-Alanine + 26 L-Aspartate + 19 Glycine + 15 L-Asparagine + 13 L-Arginine + 6 L-Tryptophan + 16 L-Phenylalanine + 34 L-Lysine + 11 L-Tyrosine + 27 L-Threonine + 6 L-Cysteine + 36 L-Leucine + 12 L-Histidine + 33 L-Valine + 8 L-Proline + 26 L-Isoleucine  (cytoplasm)

17322. PAS_chr1-3_0034 folding into c (PAS_chr1-3_0034_folding_c)
   PAS_chr1-3_0034_peptide → PAS_chr1-3_0034_folding  (cytoplasm)

17323. PAS_chr1-3_0034 Misfolding (PAS_chr1-3_0034_misfold_c)
   PAS_chr1-3_0034_folding → PAS_chr1-3_0034_misfolding  (cytoplasm)

17324. PAS_chr1-3_0034 Misfolding (PAS_chr1-3_0034_degradation_misfolding_c)
   PAS_chr1-3_0034_misfolding → PAS_chr1-3_0034_subunit  (cytoplasm)

17325. r_PAS_chr1-3_0034_subunit_degradation
   440 H2O + 440 ATP + PAS_chr1-3_0034_subunit → 440 H+ + 440 Phosphate + 11 L-Glutamine + 15 L-Glutamate + 440 ADP + 5 L-Methionine + 26 L-Serine + 36 L-Alanine + 8 L-Aspartate + 26 Glycine + 17 L-Asparagine + 26 L-Arginine + 4 L-Tryptophan + 8 L-Phenylalanine + 28 L-Lysine + 6 L-Tyrosine + 20 L-Threonine + 2 L-Cysteine + 27 L-Leucine + 8 L-Histidine + 29 L-Valine + 16 L-Proline + 22 L-Isoleucine  (cytoplasm)

17326. PAS_chr1-3_0068 folding into c (PAS_chr1-3_0068_folding_c)
   PAS_chr1-3_0068_peptide → PAS_chr1-3_0068_folding  (cytoplasm)

17327. PAS_chr1-3_0068 Misfolding (PAS_chr1-3_0068_misfold_c)
   PAS_chr1-3_0068_folding → PAS_chr1-3_0068_misfolding  (cytoplasm)

17328. PAS_chr1-3_0068 Misfolding (PAS_chr1-3_0068_degradation_misfolding_c)
   PAS_chr1-3_0068_misfolding → PAS_chr1-3_0068_subunit  (cytoplasm)

17329. r_PAS_chr1-3_0068_subunit_degradation
   405 H2O + 405 ATP + PAS_chr1-3_0068_subunit → 405 H+ + 405 Phosphate + 8 L-Glutamine + 27 L-Glutamate + 405 ADP + 8 L-Methionine + 21 L-Serine + 34 L-Alanine + 19 L-Aspartate + 23 Glycine + 14 L-Asparagine + 12 L-Arginine + 17 L-Phenylalanine + 15 L-Lysine + 7 L-Tyrosine + 17 L-Threonine + 24 L-Leucine + 4 L-Histidine + 27 L-Valine + 15 L-Proline + 21 L-Isoleucine  (cytoplasm)

17330. PAS_chr1-3_0101 folding into c (PAS_chr1-3_0101_folding_c)
   PAS_chr1-3_0101_peptide → PAS_chr1-3_0101_folding  (cytoplasm)

17331. PAS_chr1-3_0101 Misfolding (PAS_chr1-3_0101_misfold_c)
   PAS_chr1-3_0101_folding → PAS_chr1-3_0101_misfolding  (cytoplasm)

17332. PAS_chr1-3_0101 Misfolding (PAS_chr1-3_0101_degradation_misfolding_c)
   PAS_chr1-3_0101_misfolding → PAS_chr1-3_0101_subunit  (cytoplasm)

17333. r_PAS_chr1-3_0101_subunit_degradation
   318 H2O + 318 ATP + PAS_chr1-3_0101_subunit → 318 H+ + 318 Phosphate + 12 L-Glutamine + 18 L-Glutamate + 318 ADP + 4 L-Methionine + 20 L-Serine + 18 L-Alanine + 12 L-Aspartate + 20 Glycine + 13 L-Asparagine + 13 L-Arginine + L-Tryptophan + 6 L-Phenylalanine + 2 L-Lysine + 5 L-Tyrosine + 17 L-Threonine + 4 L-Cysteine + 26 L-Leucine + 4 L-Histidine + 28 L-Valine + 8 L-Proline + 15 L-Isoleucine  (cytoplasm)

17334. PAS_chr1-3_0115 folding into c (PAS_chr1-3_0115_folding_c)
   PAS_chr1-3_0115_peptide → PAS_chr1-3_0115_folding  (cytoplasm)

17335. PAS_chr1-3_0115 Misfolding (PAS_chr1-3_0115_misfold_c)
   PAS_chr1-3_0115_folding → PAS_chr1-3_0115_misfolding  (cytoplasm)

17336. PAS_chr1-3_0115 Misfolding (PAS_chr1-3_0115_degradation_misfolding_c)
   PAS_chr1-3_0115_misfolding → PAS_chr1-3_0115_subunit  (cytoplasm)

17337. r_PAS_chr1-3_0115_subunit_degradation
   315 H2O + 315 ATP + PAS_chr1-3_0115_subunit → 315 H+ + 315 Phosphate + 7 L-Glutamine + 23 L-Glutamate + 315 ADP + 6 L-Methionine + 10 L-Serine + 27 L-Alanine + 10 L-Aspartate + 17 Glycine + 4 L-Asparagine + 21 L-Arginine + 9 L-Phenylalanine + 18 L-Lysine + 7 L-Tyrosine + 13 L-Threonine + L-Cysteine + 18 L-Leucine + 3 L-Histidine + 27 L-Valine + 10 L-Proline + 13 L-Isoleucine  (cytoplasm)

17338. PAS_chr1-3_0151 folding into c (PAS_chr1-3_0151_folding_c)
   PAS_chr1-3_0151_peptide → PAS_chr1-3_0151_folding  (cytoplasm)

17339. PAS_chr1-3_0151 Misfolding (PAS_chr1-3_0151_misfold_c)
   PAS_chr1-3_0151_folding → PAS_chr1-3_0151_misfolding  (cytoplasm)

17340. PAS_chr1-3_0151 Misfolding (PAS_chr1-3_0151_degradation_misfolding_c)
   PAS_chr1-3_0151_misfolding → PAS_chr1-3_0151_subunit  (cytoplasm)

17341. r_PAS_chr1-3_0151_subunit_degradation
   1380 H2O + 1380 ATP + PAS_chr1-3_0151_subunit → 1380 H+ + 1380 Phosphate + 34 L-Glutamine + 66 L-Glutamate + 1380 ADP + 16 L-Methionine + 107 L-Serine + 43 L-Alanine + 62 L-Aspartate + 18 Glycine + 65 L-Asparagine + 43 L-Arginine + 8 L-Tryptophan + 72 L-Phenylalanine + 82 L-Lysine + 37 L-Tyrosine + 48 L-Threonine + 18 L-Cysteine + 149 L-Leucine + 15 L-Histidine + 66 L-Valine + 29 L-Proline + 85 L-Isoleucine  (cytoplasm)

17342. PAS_chr1-3_0193 folding into c (PAS_chr1-3_0193_folding_c)
   PAS_chr1-3_0193_peptide → PAS_chr1-3_0193_folding  (cytoplasm)

17343. PAS_chr1-3_0193 Misfolding (PAS_chr1-3_0193_misfold_c)
   PAS_chr1-3_0193_folding → PAS_chr1-3_0193_misfolding  (cytoplasm)

17344. PAS_chr1-3_0193 Misfolding (PAS_chr1-3_0193_degradation_misfolding_c)
   PAS_chr1-3_0193_misfolding → PAS_chr1-3_0193_subunit  (cytoplasm)

17345. r_PAS_chr1-3_0193_subunit_degradation
   425 H2O + 425 ATP + PAS_chr1-3_0193_subunit → 425 H+ + 425 Phosphate + 14 L-Glutamine + 22 L-Glutamate + 425 ADP + 7 L-Methionine + 26 L-Serine + 22 L-Alanine + 24 L-Aspartate + 15 Glycine + 16 L-Asparagine + 15 L-Arginine + 4 L-Tryptophan + 12 L-Phenylalanine + 31 L-Lysine + 12 L-Tyrosine + 11 L-Threonine + 10 L-Cysteine + 24 L-Leucine + 8 L-Histidine + 19 L-Valine + 13 L-Proline + 23 L-Isoleucine  (cytoplasm)

17346. PAS_chr1-3_0258 folding into c (PAS_chr1-3_0258_folding_c)
   PAS_chr1-3_0258_peptide → PAS_chr1-3_0258_folding  (cytoplasm)

17347. PAS_chr1-3_0258 Misfolding (PAS_chr1-3_0258_misfold_c)
   PAS_chr1-3_0258_folding → PAS_chr1-3_0258_misfolding  (cytoplasm)

17348. PAS_chr1-3_0258 Misfolding (PAS_chr1-3_0258_degradation_misfolding_c)
   PAS_chr1-3_0258_misfolding → PAS_chr1-3_0258_subunit  (cytoplasm)

17349. r_PAS_chr1-3_0258_subunit_degradation
   514 H2O + 514 ATP + PAS_chr1-3_0258_subunit → 514 H+ + 514 Phosphate + 29 L-Glutamine + 31 L-Glutamate + 514 ADP + 9 L-Methionine + 27 L-Serine + 21 L-Alanine + 26 L-Aspartate + 19 Glycine + 25 L-Asparagine + 16 L-Arginine + 14 L-Phenylalanine + 21 L-Lysine + 4 L-Tyrosine + 13 L-Threonine + 5 L-Cysteine + 47 L-Leucine + 6 L-Histidine + 25 L-Valine + 29 L-Proline + 30 L-Isoleucine  (cytoplasm)

17350. PAS_chr1-3_0300 folding into c (PAS_chr1-3_0300_folding_c)
   PAS_chr1-3_0300_peptide → PAS_chr1-3_0300_folding  (cytoplasm)

17351. PAS_chr1-3_0300 Misfolding (PAS_chr1-3_0300_misfold_c)
   PAS_chr1-3_0300_folding → PAS_chr1-3_0300_misfolding  (cytoplasm)

17352. PAS_chr1-3_0300 Misfolding (PAS_chr1-3_0300_degradation_misfolding_c)
   PAS_chr1-3_0300_misfolding → PAS_chr1-3_0300_subunit  (cytoplasm)

17353. r_PAS_chr1-3_0300_subunit_degradation
   178 H2O + 178 ATP + PAS_chr1-3_0300_subunit → 178 H+ + 178 Phosphate + L-Glutamine + 4 L-Glutamate + 178 ADP + 7 L-Methionine + 10 L-Serine + 14 L-Alanine + 5 L-Aspartate + 17 Glycine + 8 L-Asparagine + 9 L-Arginine + 2 L-Tryptophan + 3 L-Phenylalanine + 12 L-Lysine + 2 L-Tyrosine + 3 L-Threonine + 2 L-Cysteine + 9 L-Leucine + 15 L-Valine + 7 L-Proline + 8 L-Isoleucine  (cytoplasm)

17354. PAS_chr1-4_0063 folding into c (PAS_chr1-4_0063_folding_c)
   PAS_chr1-4_0063_peptide → PAS_chr1-4_0063_folding  (cytoplasm)

17355. PAS_chr1-4_0063 Misfolding (PAS_chr1-4_0063_misfold_c)
   PAS_chr1-4_0063_folding → PAS_chr1-4_0063_misfolding  (cytoplasm)

17356. PAS_chr1-4_0063 Misfolding (PAS_chr1-4_0063_degradation_misfolding_c)
   PAS_chr1-4_0063_misfolding → PAS_chr1-4_0063_subunit  (cytoplasm)

17357. r_PAS_chr1-4_0063_subunit_degradation
   410 H2O + 410 ATP + PAS_chr1-4_0063_subunit → 410 H+ + 410 Phosphate + 5 L-Glutamine + 13 L-Glutamate + 410 ADP + 5 L-Methionine + 39 L-Serine + 23 L-Alanine + 24 L-Aspartate + 19 Glycine + 10 L-Asparagine + 11 L-Arginine + 11 L-Tryptophan + 9 L-Phenylalanine + 23 L-Lysine + 5 L-Tyrosine + 22 L-Threonine + 5 L-Cysteine + 31 L-Leucine + 9 L-Histidine + 27 L-Valine + 9 L-Proline + 17 L-Isoleucine  (cytoplasm)

17358. PAS_chr1-4_0117 folding into c (PAS_chr1-4_0117_folding_c)
   PAS_chr1-4_0117_peptide → PAS_chr1-4_0117_folding  (cytoplasm)

17359. PAS_chr1-4_0117 Misfolding (PAS_chr1-4_0117_misfold_c)
   PAS_chr1-4_0117_folding → PAS_chr1-4_0117_misfolding  (cytoplasm)

17360. PAS_chr1-4_0117 Misfolding (PAS_chr1-4_0117_degradation_misfolding_c)
   PAS_chr1-4_0117_misfolding → PAS_chr1-4_0117_subunit  (cytoplasm)

17361. r_PAS_chr1-4_0117_subunit_degradation
   254 H2O + 254 ATP + PAS_chr1-4_0117_subunit → 254 H+ + 254 Phosphate + 5 L-Glutamine + 7 L-Glutamate + 254 ADP + 6 L-Methionine + 12 L-Serine + 15 L-Alanine + 18 L-Aspartate + 13 Glycine + 8 L-Asparagine + 9 L-Arginine + 2 L-Tryptophan + 5 L-Phenylalanine + 16 L-Lysine + 10 L-Tyrosine + 13 L-Threonine + L-Cysteine + 22 L-Leucine + 6 L-Histidine + 15 L-Valine + 5 L-Proline + 9 L-Isoleucine  (cytoplasm)

17362. PAS_chr1-4_0235 folding into c (PAS_chr1-4_0235_folding_c)
   PAS_chr1-4_0235_peptide → PAS_chr1-4_0235_folding  (cytoplasm)

17363. PAS_chr1-4_0235 Misfolding (PAS_chr1-4_0235_misfold_c)
   PAS_chr1-4_0235_folding → PAS_chr1-4_0235_misfolding  (cytoplasm)

17364. PAS_chr1-4_0235 Misfolding (PAS_chr1-4_0235_degradation_misfolding_c)
   PAS_chr1-4_0235_misfolding → PAS_chr1-4_0235_subunit  (cytoplasm)

17365. r_PAS_chr1-4_0235_subunit_degradation
   87 H2O + 87 ATP + PAS_chr1-4_0235_subunit → 87 H+ + 87 Phosphate + L-Glutamine + 5 L-Glutamate + 87 ADP + 3 L-Methionine + 4 L-Serine + 2 L-Alanine + 4 L-Aspartate + 5 Glycine + 2 L-Asparagine + 10 L-Arginine + L-Phenylalanine + 4 L-Lysine + 6 L-Threonine + L-Cysteine + 6 L-Leucine + 9 L-Valine + 2 L-Proline + 3 L-Isoleucine  (cytoplasm)

17366. PAS_chr1-4_0239 folding into c (PAS_chr1-4_0239_folding_c)
   PAS_chr1-4_0239_peptide → PAS_chr1-4_0239_folding  (cytoplasm)

17367. PAS_chr1-4_0239 Misfolding (PAS_chr1-4_0239_misfold_c)
   PAS_chr1-4_0239_folding → PAS_chr1-4_0239_misfolding  (cytoplasm)

17368. PAS_chr1-4_0239 Misfolding (PAS_chr1-4_0239_degradation_misfolding_c)
   PAS_chr1-4_0239_misfolding → PAS_chr1-4_0239_subunit  (cytoplasm)

17369. r_PAS_chr1-4_0239_subunit_degradation
   161 H2O + 161 ATP + PAS_chr1-4_0239_subunit → 161 H+ + 161 Phosphate + 7 L-Glutamine + 8 L-Glutamate + 161 ADP + 2 L-Methionine + 8 L-Serine + 6 L-Alanine + 3 L-Aspartate + 9 Glycine + 5 L-Asparagine + 10 L-Arginine + 7 L-Phenylalanine + 15 L-Lysine + L-Tyrosine + 8 L-Threonine + 4 L-Cysteine + 6 L-Leucine + 3 L-Histidine + 8 L-Valine + 5 L-Proline + 10 L-Isoleucine  (cytoplasm)

17370. PAS_chr1-4_0262 folding into c (PAS_chr1-4_0262_folding_c)
   PAS_chr1-4_0262_peptide → PAS_chr1-4_0262_folding  (cytoplasm)

17371. PAS_chr1-4_0262 Misfolding (PAS_chr1-4_0262_misfold_c)
   PAS_chr1-4_0262_folding → PAS_chr1-4_0262_misfolding  (cytoplasm)

17372. PAS_chr1-4_0262 Misfolding (PAS_chr1-4_0262_degradation_misfolding_c)
   PAS_chr1-4_0262_misfolding → PAS_chr1-4_0262_subunit  (cytoplasm)

17373. r_PAS_chr1-4_0262_subunit_degradation
   434 H2O + 434 ATP + PAS_chr1-4_0262_subunit → 434 H+ + 434 Phosphate + 14 L-Glutamine + 19 L-Glutamate + 434 ADP + 9 L-Methionine + 19 L-Serine + 19 L-Alanine + 24 L-Aspartate + 17 Glycine + 20 L-Asparagine + 20 L-Arginine + 5 L-Tryptophan + 11 L-Phenylalanine + 25 L-Lysine + 19 L-Tyrosine + 6 L-Threonine + 2 L-Cysteine + 35 L-Leucine + 11 L-Histidine + 23 L-Valine + 13 L-Proline + 24 L-Isoleucine  (cytoplasm)

17374. PAS_chr1-4_0275 folding into c (PAS_chr1-4_0275_folding_c)
   PAS_chr1-4_0275_peptide → PAS_chr1-4_0275_folding  (cytoplasm)

17375. PAS_chr1-4_0275 Misfolding (PAS_chr1-4_0275_misfold_c)
   PAS_chr1-4_0275_folding → PAS_chr1-4_0275_misfolding  (cytoplasm)

17376. PAS_chr1-4_0275 Misfolding (PAS_chr1-4_0275_degradation_misfolding_c)
   PAS_chr1-4_0275_misfolding → PAS_chr1-4_0275_subunit  (cytoplasm)

17377. r_PAS_chr1-4_0275_subunit_degradation
   139 H2O + 139 ATP + PAS_chr1-4_0275_subunit → 139 H+ + 139 Phosphate + 2 L-Glutamine + 6 L-Glutamate + 139 ADP + 4 L-Methionine + 9 L-Serine + 5 L-Alanine + L-Aspartate + 10 Glycine + 6 L-Asparagine + 8 L-Arginine + L-Tryptophan + 4 L-Phenylalanine + 11 L-Lysine + 5 L-Tyrosine + 6 L-Threonine + 4 L-Leucine + 3 L-Histidine + 12 L-Valine + 3 L-Proline + 8 L-Isoleucine  (cytoplasm)

17378. PAS_chr1-4_0352 folding into c (PAS_chr1-4_0352_folding_c)
   PAS_chr1-4_0352_peptide → PAS_chr1-4_0352_folding  (cytoplasm)

17379. PAS_chr1-4_0352 Misfolding (PAS_chr1-4_0352_misfold_c)
   PAS_chr1-4_0352_folding → PAS_chr1-4_0352_misfolding  (cytoplasm)

17380. PAS_chr1-4_0352 Misfolding (PAS_chr1-4_0352_degradation_misfolding_c)
   PAS_chr1-4_0352_misfolding → PAS_chr1-4_0352_subunit  (cytoplasm)

17381. r_PAS_chr1-4_0352_subunit_degradation
   241 H2O + 241 ATP + PAS_chr1-4_0352_subunit → 241 H+ + 241 Phosphate + 7 L-Glutamine + 10 L-Glutamate + 241 ADP + 2 L-Methionine + 11 L-Serine + 21 L-Alanine + 4 L-Aspartate + 12 Glycine + 6 L-Asparagine + 17 L-Arginine + 7 L-Phenylalanine + 21 L-Lysine + 3 L-Tyrosine + 14 L-Threonine + L-Cysteine + 18 L-Leucine + 5 L-Histidine + 13 L-Valine + 7 L-Proline + 8 L-Isoleucine  (cytoplasm)

17382. PAS_chr1-4_0353 folding into c (PAS_chr1-4_0353_folding_c)
   PAS_chr1-4_0353_peptide → PAS_chr1-4_0353_folding  (cytoplasm)

17383. PAS_chr1-4_0353 Misfolding (PAS_chr1-4_0353_misfold_c)
   PAS_chr1-4_0353_folding → PAS_chr1-4_0353_misfolding  (cytoplasm)

17384. PAS_chr1-4_0353 Misfolding (PAS_chr1-4_0353_degradation_misfolding_c)
   PAS_chr1-4_0353_misfolding → PAS_chr1-4_0353_subunit  (cytoplasm)

17385. r_PAS_chr1-4_0353_subunit_degradation
   195 H2O + 195 ATP + PAS_chr1-4_0353_subunit → 195 H+ + 195 Phosphate + 10 L-Glutamine + 8 L-Glutamate + 195 ADP + 2 L-Methionine + 9 L-Serine + 14 L-Alanine + 10 L-Aspartate + 13 Glycine + 8 L-Asparagine + 13 L-Arginine + L-Tryptophan + 5 L-Phenylalanine + 9 L-Lysine + 5 L-Tyrosine + 6 L-Threonine + L-Cysteine + 13 L-Leucine + 3 L-Histidine + 9 L-Valine + 6 L-Proline + 6 L-Isoleucine  (cytoplasm)

17386. PAS_chr1-4_0412 folding into c (PAS_chr1-4_0412_folding_c)
   PAS_chr1-4_0412_peptide → PAS_chr1-4_0412_folding  (cytoplasm)

17387. PAS_chr1-4_0412 Misfolding (PAS_chr1-4_0412_misfold_c)
   PAS_chr1-4_0412_folding → PAS_chr1-4_0412_misfolding  (cytoplasm)

17388. PAS_chr1-4_0412 Misfolding (PAS_chr1-4_0412_degradation_misfolding_c)
   PAS_chr1-4_0412_misfolding → PAS_chr1-4_0412_subunit  (cytoplasm)

17389. r_PAS_chr1-4_0412_subunit_degradation
   101 H2O + 101 ATP + PAS_chr1-4_0412_subunit → 101 H+ + 101 Phosphate + 5 L-Glutamine + 3 L-Glutamate + 101 ADP + 2 L-Methionine + 4 L-Serine + 5 L-Alanine + 4 L-Aspartate + 2 Glycine + 2 L-Asparagine + 5 L-Arginine + 3 L-Phenylalanine + 14 L-Lysine + 3 L-Tyrosine + 7 L-Threonine + 7 L-Leucine + 7 L-Valine + 3 L-Proline + 3 L-Isoleucine  (cytoplasm)

17390. PAS_chr1-4_0422 folding into c (PAS_chr1-4_0422_folding_c)
   PAS_chr1-4_0422_peptide → PAS_chr1-4_0422_folding  (cytoplasm)

17391. PAS_chr1-4_0422 Misfolding (PAS_chr1-4_0422_misfold_c)
   PAS_chr1-4_0422_folding → PAS_chr1-4_0422_misfolding  (cytoplasm)

17392. PAS_chr1-4_0422 Misfolding (PAS_chr1-4_0422_degradation_misfolding_c)
   PAS_chr1-4_0422_misfolding → PAS_chr1-4_0422_subunit  (cytoplasm)

17393. r_PAS_chr1-4_0422_subunit_degradation
   250 H2O + 250 ATP + PAS_chr1-4_0422_subunit → 250 H+ + 250 Phosphate + 8 L-Glutamine + 18 L-Glutamate + 250 ADP + 3 L-Methionine + 13 L-Serine + 14 L-Alanine + 9 L-Aspartate + 13 Glycine + 3 L-Asparagine + 21 L-Arginine + 7 L-Phenylalanine + 19 L-Lysine + 7 L-Tyrosine + 8 L-Threonine + 19 L-Leucine + 4 L-Histidine + 10 L-Valine + 7 L-Proline + 11 L-Isoleucine  (cytoplasm)

17394. PAS_chr1-4_0461 folding into c (PAS_chr1-4_0461_folding_c)
   PAS_chr1-4_0461_peptide → PAS_chr1-4_0461_folding  (cytoplasm)

17395. PAS_chr1-4_0461 Misfolding (PAS_chr1-4_0461_misfold_c)
   PAS_chr1-4_0461_folding → PAS_chr1-4_0461_misfolding  (cytoplasm)

17396. PAS_chr1-4_0461 Misfolding (PAS_chr1-4_0461_degradation_misfolding_c)
   PAS_chr1-4_0461_misfolding → PAS_chr1-4_0461_subunit  (cytoplasm)

17397. r_PAS_chr1-4_0461_subunit_degradation
   514 H2O + 514 ATP + PAS_chr1-4_0461_subunit → 514 H+ + 514 Phosphate + 18 L-Glutamine + 27 L-Glutamate + 514 ADP + 16 L-Methionine + 19 L-Serine + 20 L-Alanine + 26 L-Aspartate + 25 Glycine + 19 L-Asparagine + 20 L-Arginine + 3 L-Tryptophan + 15 L-Phenylalanine + 33 L-Lysine + 12 L-Tyrosine + 27 L-Threonine + 5 L-Cysteine + 31 L-Leucine + 7 L-Histidine + 36 L-Valine + 9 L-Proline + 29 L-Isoleucine  (cytoplasm)

17398. PAS_chr1-4_0471 folding into c (PAS_chr1-4_0471_folding_c)
   PAS_chr1-4_0471_peptide → PAS_chr1-4_0471_folding  (cytoplasm)

17399. PAS_chr1-4_0471 Misfolding (PAS_chr1-4_0471_misfold_c)
   PAS_chr1-4_0471_folding → PAS_chr1-4_0471_misfolding  (cytoplasm)

17400. PAS_chr1-4_0471 Misfolding (PAS_chr1-4_0471_degradation_misfolding_c)
   PAS_chr1-4_0471_misfolding → PAS_chr1-4_0471_subunit  (cytoplasm)

17401. r_PAS_chr1-4_0471_subunit_degradation
   341 H2O + 341 ATP + PAS_chr1-4_0471_subunit → 341 H+ + 341 Phosphate + 6 L-Glutamine + 29 L-Glutamate + 341 ADP + 4 L-Methionine + 16 L-Serine + 33 L-Alanine + 14 L-Aspartate + 11 Glycine + 15 L-Asparagine + 13 L-Arginine + 6 L-Tryptophan + 10 L-Phenylalanine + 10 L-Lysine + 7 L-Tyrosine + 13 L-Threonine + 2 L-Cysteine + 17 L-Leucine + 4 L-Histidine + 19 L-Valine + 17 L-Proline + 18 L-Isoleucine  (cytoplasm)

17402. PAS_chr1-4_0490_Post_translation_PSTA_sec_RAC_complex
   PAS_chr1-4_0490_peptide → PAS_chr1-4_0490_translocate_1  (cytoplasm)

17403. PAS_chr1-4_0490_Post_translation_PSTA_sec_Ssa1_Ydj1_Snl1_complex
   H2O + ATP + PAS_chr1-4_0490_translocate_1 → H+ + Phosphate + ADP + PAS_chr1-4_0490_translocate_2  (cytoplasm)

17404. PAS_chr1-4_0490_Post_translation_PSTA_sec_SEC61SEC63C_complex
   PAS_chr1-4_0490_translocate_2 → PAS_chr1-4_0490_translocate_3  (cytoplasm)

17405. PAS_chr1-4_0491 folding into c (PAS_chr1-4_0491_folding_c)
   PAS_chr1-4_0491_peptide → PAS_chr1-4_0491_folding  (cytoplasm)

17406. PAS_chr1-4_0491 Misfolding (PAS_chr1-4_0491_misfold_c)
   PAS_chr1-4_0491_folding → PAS_chr1-4_0491_misfolding  (cytoplasm)

17407. PAS_chr1-4_0491 Misfolding (PAS_chr1-4_0491_degradation_misfolding_c)
   PAS_chr1-4_0491_misfolding → PAS_chr1-4_0491_subunit  (cytoplasm)

17408. r_PAS_chr1-4_0491_subunit_degradation
   188 H2O + 188 ATP + PAS_chr1-4_0491_subunit → 188 H+ + 188 Phosphate + 11 L-Glutamate + 188 ADP + 6 L-Methionine + 8 L-Serine + 9 L-Alanine + 2 L-Aspartate + 12 Glycine + 7 L-Asparagine + 13 L-Arginine + 6 L-Phenylalanine + 15 L-Lysine + 5 L-Tyrosine + 6 L-Threonine + L-Cysteine + 15 L-Leucine + 3 L-Histidine + 14 L-Valine + 7 L-Proline + 6 L-Isoleucine  (cytoplasm)

17409. PAS_chr1-4_0504 folding into c (PAS_chr1-4_0504_folding_c)
   PAS_chr1-4_0504_peptide → PAS_chr1-4_0504_folding  (cytoplasm)

17410. PAS_chr1-4_0504 Misfolding (PAS_chr1-4_0504_misfold_c)
   PAS_chr1-4_0504_folding → PAS_chr1-4_0504_misfolding  (cytoplasm)

17411. PAS_chr1-4_0504 Misfolding (PAS_chr1-4_0504_degradation_misfolding_c)
   PAS_chr1-4_0504_misfolding → PAS_chr1-4_0504_subunit  (cytoplasm)

17412. r_PAS_chr1-4_0504_subunit_degradation
   72 H2O + 72 ATP + PAS_chr1-4_0504_subunit → 72 H+ + 72 Phosphate + 3 L-Glutamine + 2 L-Glutamate + 72 ADP + 2 L-Methionine + 4 L-Serine + 3 L-Alanine + L-Aspartate + 5 Glycine + 3 L-Asparagine + 8 L-Arginine + L-Tryptophan + 3 L-Phenylalanine + 3 L-Lysine + 3 L-Tyrosine + 4 L-Cysteine + 2 L-Leucine + 4 L-Histidine + 2 L-Valine + L-Proline + 3 L-Isoleucine  (cytoplasm)

17413. PAS_chr1-4_0507 folding into c (PAS_chr1-4_0507_folding_c)
   PAS_chr1-4_0507_peptide → PAS_chr1-4_0507_folding  (cytoplasm)

17414. PAS_chr1-4_0507 Misfolding (PAS_chr1-4_0507_misfold_c)
   PAS_chr1-4_0507_folding → PAS_chr1-4_0507_misfolding  (cytoplasm)

17415. PAS_chr1-4_0507 Misfolding (PAS_chr1-4_0507_degradation_misfolding_c)
   PAS_chr1-4_0507_misfolding → PAS_chr1-4_0507_subunit  (cytoplasm)

17416. r_PAS_chr1-4_0507_subunit_degradation
   562 H2O + 562 ATP + PAS_chr1-4_0507_subunit → 562 H+ + 562 Phosphate + 20 L-Glutamine + 41 L-Glutamate + 562 ADP + 8 L-Methionine + 43 L-Serine + 20 L-Alanine + 27 L-Aspartate + 18 Glycine + 21 L-Asparagine + 30 L-Arginine + L-Tryptophan + 18 L-Phenylalanine + 30 L-Lysine + 20 L-Tyrosine + 20 L-Threonine + 7 L-Cysteine + 39 L-Leucine + 14 L-Histidine + 20 L-Valine + 17 L-Proline + 20 L-Isoleucine  (cytoplasm)

17417. PAS_chr1-4_0521 folding into c (PAS_chr1-4_0521_folding_c)
   PAS_chr1-4_0521_peptide → PAS_chr1-4_0521_folding  (cytoplasm)

17418. PAS_chr1-4_0521 Misfolding (PAS_chr1-4_0521_misfold_c)
   PAS_chr1-4_0521_folding → PAS_chr1-4_0521_misfolding  (cytoplasm)

17419. PAS_chr1-4_0521 Misfolding (PAS_chr1-4_0521_degradation_misfolding_c)
   PAS_chr1-4_0521_misfolding → PAS_chr1-4_0521_subunit  (cytoplasm)

17420. r_PAS_chr1-4_0521_subunit_degradation
   889 H2O + 889 ATP + PAS_chr1-4_0521_subunit → 889 H+ + 889 Phosphate + 28 L-Glutamine + 81 L-Glutamate + 889 ADP + 19 L-Methionine + 56 L-Serine + 28 L-Alanine + 62 L-Aspartate + 36 Glycine + 30 L-Asparagine + 39 L-Arginine + 3 L-Tryptophan + 26 L-Phenylalanine + 69 L-Lysine + 18 L-Tyrosine + 23 L-Threonine + L-Cysteine + 55 L-Leucine + 13 L-Histidine + 33 L-Valine + 33 L-Proline + 32 L-Isoleucine  (cytoplasm)

17421. PAS_chr1-4_0567 folding into c (PAS_chr1-4_0567_folding_c)
   PAS_chr1-4_0567_peptide → PAS_chr1-4_0567_folding  (cytoplasm)

17422. PAS_chr1-4_0567 Misfolding (PAS_chr1-4_0567_misfold_c)
   PAS_chr1-4_0567_folding → PAS_chr1-4_0567_misfolding  (cytoplasm)

17423. PAS_chr1-4_0567 Misfolding (PAS_chr1-4_0567_degradation_misfolding_c)
   PAS_chr1-4_0567_misfolding → PAS_chr1-4_0567_subunit  (cytoplasm)

17424. r_PAS_chr1-4_0567_subunit_degradation
   344 H2O + 344 ATP + PAS_chr1-4_0567_subunit → 344 H+ + 344 Phosphate + 11 L-Glutamine + 15 L-Glutamate + 344 ADP + 7 L-Methionine + 22 L-Serine + 20 L-Alanine + 20 L-Aspartate + 17 Glycine + 11 L-Asparagine + 15 L-Arginine + 3 L-Tryptophan + 6 L-Phenylalanine + 15 L-Lysine + 13 L-Tyrosine + 11 L-Threonine + 2 L-Cysteine + 25 L-Leucine + 7 L-Histidine + 17 L-Valine + 11 L-Proline + 18 L-Isoleucine  (cytoplasm)

17425. PAS_chr1-4_0589 folding into c (PAS_chr1-4_0589_folding_c)
   PAS_chr1-4_0589_peptide → PAS_chr1-4_0589_folding  (cytoplasm)

17426. PAS_chr1-4_0589 Misfolding (PAS_chr1-4_0589_misfold_c)
   PAS_chr1-4_0589_folding → PAS_chr1-4_0589_misfolding  (cytoplasm)

17427. PAS_chr1-4_0589 Misfolding (PAS_chr1-4_0589_degradation_misfolding_c)
   PAS_chr1-4_0589_misfolding → PAS_chr1-4_0589_subunit  (cytoplasm)

17428. r_PAS_chr1-4_0589_subunit_degradation
   341 H2O + 341 ATP + PAS_chr1-4_0589_subunit → 341 H+ + 341 Phosphate + 11 L-Glutamine + 13 L-Glutamate + 341 ADP + 5 L-Methionine + 22 L-Serine + 26 L-Alanine + 9 L-Aspartate + 29 Glycine + 4 L-Asparagine + 18 L-Arginine + 3 L-Tryptophan + 5 L-Phenylalanine + 20 L-Lysine + 8 L-Tyrosine + 15 L-Threonine + L-Cysteine + 19 L-Leucine + 4 L-Histidine + 18 L-Valine + 15 L-Proline + 19 L-Isoleucine  (cytoplasm)

17429. PAS_chr1-4_0680 folding into c (PAS_chr1-4_0680_folding_c)
   PAS_chr1-4_0680_peptide → PAS_chr1-4_0680_folding  (cytoplasm)

17430. PAS_chr1-4_0680 Misfolding (PAS_chr1-4_0680_misfold_c)
   PAS_chr1-4_0680_folding → PAS_chr1-4_0680_misfolding  (cytoplasm)

17431. PAS_chr1-4_0680 Misfolding (PAS_chr1-4_0680_degradation_misfolding_c)
   PAS_chr1-4_0680_misfolding → PAS_chr1-4_0680_subunit  (cytoplasm)

17432. r_PAS_chr1-4_0680_subunit_degradation
   240 H2O + 240 ATP + PAS_chr1-4_0680_subunit → 240 H+ + 240 Phosphate + 4 L-Glutamine + 9 L-Glutamate + 240 ADP + 4 L-Methionine + 14 L-Serine + 10 L-Alanine + 6 L-Aspartate + 13 Glycine + 8 L-Asparagine + 12 L-Arginine + 11 L-Phenylalanine + 19 L-Lysine + 8 L-Tyrosine + 9 L-Threonine + L-Cysteine + 8 L-Leucine + 9 L-Histidine + 20 L-Valine + 11 L-Proline + 10 L-Isoleucine  (cytoplasm)

17433. PAS_chr2-1_0022 folding into c (PAS_chr2-1_0022_folding_c)
   PAS_chr2-1_0022_peptide → PAS_chr2-1_0022_folding  (cytoplasm)

17434. PAS_chr2-1_0022 Misfolding (PAS_chr2-1_0022_misfold_c)
   PAS_chr2-1_0022_folding → PAS_chr2-1_0022_misfolding  (cytoplasm)

17435. PAS_chr2-1_0022 Misfolding (PAS_chr2-1_0022_degradation_misfolding_c)
   PAS_chr2-1_0022_misfolding → PAS_chr2-1_0022_subunit  (cytoplasm)

17436. r_PAS_chr2-1_0022_subunit_degradation
   317 H2O + 317 ATP + PAS_chr2-1_0022_subunit → 317 H+ + 317 Phosphate + 8 L-Glutamine + 19 L-Glutamate + 317 ADP + 4 L-Methionine + 10 L-Serine + 18 L-Alanine + 6 L-Aspartate + 16 Glycine + 14 L-Asparagine + 16 L-Arginine + L-Tryptophan + 10 L-Phenylalanine + 21 L-Lysine + 14 L-Tyrosine + 9 L-Threonine + 2 L-Cysteine + 26 L-Leucine + 4 L-Histidine + 17 L-Valine + 11 L-Proline + 19 L-Isoleucine  (cytoplasm)

17437. PAS_chr2-1_0086 folding into c (PAS_chr2-1_0086_folding_c)
   PAS_chr2-1_0086_peptide → PAS_chr2-1_0086_folding  (cytoplasm)

17438. PAS_chr2-1_0086 Misfolding (PAS_chr2-1_0086_misfold_c)
   PAS_chr2-1_0086_folding → PAS_chr2-1_0086_misfolding  (cytoplasm)

17439. PAS_chr2-1_0086 Misfolding (PAS_chr2-1_0086_degradation_misfolding_c)
   PAS_chr2-1_0086_misfolding → PAS_chr2-1_0086_subunit  (cytoplasm)

17440. r_PAS_chr2-1_0086_subunit_degradation
   205 H2O + 205 ATP + PAS_chr2-1_0086_subunit → 205 H+ + 205 Phosphate + 8 L-Glutamine + 11 L-Glutamate + 205 ADP + 2 L-Methionine + 14 L-Serine + 19 L-Alanine + 3 L-Aspartate + 9 Glycine + 3 L-Asparagine + 15 L-Arginine + L-Tryptophan + 8 L-Phenylalanine + 28 L-Lysine + L-Tyrosine + 7 L-Threonine + 6 L-Leucine + 4 L-Histidine + 5 L-Valine + 3 L-Proline + 12 L-Isoleucine  (cytoplasm)

17441. PAS_chr2-1_0087 folding into c (PAS_chr2-1_0087_folding_c)
   PAS_chr2-1_0087_peptide → PAS_chr2-1_0087_folding  (cytoplasm)

17442. PAS_chr2-1_0087 Misfolding (PAS_chr2-1_0087_misfold_c)
   PAS_chr2-1_0087_folding → PAS_chr2-1_0087_misfolding  (cytoplasm)

17443. PAS_chr2-1_0087 Misfolding (PAS_chr2-1_0087_degradation_misfolding_c)
   PAS_chr2-1_0087_misfolding → PAS_chr2-1_0087_subunit  (cytoplasm)

17444. r_PAS_chr2-1_0087_subunit_degradation
   139 H2O + 139 ATP + PAS_chr2-1_0087_subunit → 139 H+ + 139 Phosphate + 3 L-Glutamine + 3 L-Glutamate + 139 ADP + 3 L-Methionine + 9 L-Serine + 8 L-Alanine + 4 L-Aspartate + 10 Glycine + 7 L-Asparagine + 3 L-Arginine + 3 L-Phenylalanine + 12 L-Lysine + 5 L-Tyrosine + 8 L-Threonine + L-Cysteine + 13 L-Leucine + 6 L-Valine + 2 L-Proline + 8 L-Isoleucine  (cytoplasm)

17445. PAS_chr2-1_0105 folding into c (PAS_chr2-1_0105_folding_c)
   PAS_chr2-1_0105_peptide → PAS_chr2-1_0105_folding  (cytoplasm)

17446. PAS_chr2-1_0105 Misfolding (PAS_chr2-1_0105_misfold_c)
   PAS_chr2-1_0105_folding → PAS_chr2-1_0105_misfolding  (cytoplasm)

17447. PAS_chr2-1_0105 Misfolding (PAS_chr2-1_0105_degradation_misfolding_c)
   PAS_chr2-1_0105_misfolding → PAS_chr2-1_0105_subunit  (cytoplasm)

17448. r_PAS_chr2-1_0105_subunit_degradation
   708 H2O + 708 ATP + PAS_chr2-1_0105_subunit → 708 H+ + 708 Phosphate + 19 L-Glutamine + 35 L-Glutamate + 708 ADP + 6 L-Methionine + 45 L-Serine + 37 L-Alanine + 24 L-Aspartate + 34 Glycine + 25 L-Asparagine + 23 L-Arginine + L-Tryptophan + 12 L-Phenylalanine + 33 L-Lysine + 17 L-Tyrosine + 42 L-Threonine + 9 L-Cysteine + 60 L-Leucine + 8 L-Histidine + 43 L-Valine + 32 L-Proline + 41 L-Isoleucine  (cytoplasm)

17449. PAS_chr2-1_0122 folding into c (PAS_chr2-1_0122_folding_c)
   PAS_chr2-1_0122_peptide → PAS_chr2-1_0122_folding  (cytoplasm)

17450. PAS_chr2-1_0122 Misfolding (PAS_chr2-1_0122_misfold_c)
   PAS_chr2-1_0122_folding → PAS_chr2-1_0122_misfolding  (cytoplasm)

17451. PAS_chr2-1_0122 Misfolding (PAS_chr2-1_0122_degradation_misfolding_c)
   PAS_chr2-1_0122_misfolding → PAS_chr2-1_0122_subunit  (cytoplasm)

17452. r_PAS_chr2-1_0122_subunit_degradation
   344 H2O + 344 ATP + PAS_chr2-1_0122_subunit → 344 H+ + 344 Phosphate + 7 L-Glutamine + 18 L-Glutamate + 344 ADP + 9 L-Methionine + 18 L-Serine + 27 L-Alanine + 11 L-Aspartate + 26 Glycine + 10 L-Asparagine + 8 L-Arginine + 3 L-Tryptophan + 8 L-Phenylalanine + 17 L-Lysine + 7 L-Tyrosine + 21 L-Threonine + 4 L-Cysteine + 23 L-Leucine + 8 L-Histidine + 21 L-Valine + 7 L-Proline + 13 L-Isoleucine  (cytoplasm)

17453. PAS_chr2-1_0164 folding into c (PAS_chr2-1_0164_folding_c)
   PAS_chr2-1_0164_peptide → PAS_chr2-1_0164_folding  (cytoplasm)

17454. PAS_chr2-1_0164 Misfolding (PAS_chr2-1_0164_misfold_c)
   PAS_chr2-1_0164_folding → PAS_chr2-1_0164_misfolding  (cytoplasm)

17455. PAS_chr2-1_0164 Misfolding (PAS_chr2-1_0164_degradation_misfolding_c)
   PAS_chr2-1_0164_misfolding → PAS_chr2-1_0164_subunit  (cytoplasm)

17456. r_PAS_chr2-1_0164_subunit_degradation
   1285 H2O + 1285 ATP + PAS_chr2-1_0164_subunit → 1285 H+ + 1285 Phosphate + 41 L-Glutamine + 62 L-Glutamate + 1285 ADP + 19 L-Methionine + 86 L-Serine + 33 L-Alanine + 58 L-Aspartate + 44 Glycine + 59 L-Asparagine + 52 L-Arginine + 10 L-Tryptophan + 67 L-Phenylalanine + 59 L-Lysine + 35 L-Tyrosine + 48 L-Threonine + 8 L-Cysteine + 149 L-Leucine + 16 L-Histidine + 54 L-Valine + 33 L-Proline + 57 L-Isoleucine  (cytoplasm)

17457. PAS_chr2-1_0188 folding into c (PAS_chr2-1_0188_folding_c)
   PAS_chr2-1_0188_peptide → PAS_chr2-1_0188_folding  (cytoplasm)

17458. PAS_chr2-1_0188 Misfolding (PAS_chr2-1_0188_misfold_c)
   PAS_chr2-1_0188_folding → PAS_chr2-1_0188_misfolding  (cytoplasm)

17459. PAS_chr2-1_0188 Misfolding (PAS_chr2-1_0188_degradation_misfolding_c)
   PAS_chr2-1_0188_misfolding → PAS_chr2-1_0188_subunit  (cytoplasm)

17460. r_PAS_chr2-1_0188_subunit_degradation
   325 H2O + 325 ATP + PAS_chr2-1_0188_subunit → 325 H+ + 325 Phosphate + 9 L-Glutamine + 18 L-Glutamate + 325 ADP + 6 L-Methionine + 21 L-Serine + 19 L-Alanine + 12 L-Aspartate + 22 Glycine + 15 L-Asparagine + 10 L-Arginine + 2 L-Tryptophan + 8 L-Phenylalanine + 16 L-Lysine + 9 L-Tyrosine + 15 L-Threonine + 25 L-Leucine + 4 L-Histidine + 16 L-Valine + 10 L-Proline + 14 L-Isoleucine  (cytoplasm)

17461. PAS_chr2-1_0222 folding into c (PAS_chr2-1_0222_folding_c)
   PAS_chr2-1_0222_peptide → PAS_chr2-1_0222_folding  (cytoplasm)

17462. PAS_chr2-1_0222 Misfolding (PAS_chr2-1_0222_misfold_c)
   PAS_chr2-1_0222_folding → PAS_chr2-1_0222_misfolding  (cytoplasm)

17463. PAS_chr2-1_0222 Misfolding (PAS_chr2-1_0222_degradation_misfolding_c)
   PAS_chr2-1_0222_misfolding → PAS_chr2-1_0222_subunit  (cytoplasm)

17464. r_PAS_chr2-1_0222_subunit_degradation
   991 H2O + 991 ATP + PAS_chr2-1_0222_subunit → 991 H+ + 991 Phosphate + 23 L-Glutamine + 38 L-Glutamate + 991 ADP + 16 L-Methionine + 73 L-Serine + 35 L-Alanine + 52 L-Aspartate + 41 Glycine + 42 L-Asparagine + 30 L-Arginine + 12 L-Tryptophan + 37 L-Phenylalanine + 52 L-Lysine + 18 L-Tyrosine + 49 L-Threonine + 2 L-Cysteine + 80 L-Leucine + 17 L-Histidine + 80 L-Valine + 24 L-Proline + 43 L-Isoleucine  (cytoplasm)

17465. PAS_chr2-1_0267 folding into c (PAS_chr2-1_0267_folding_c)
   PAS_chr2-1_0267_peptide → PAS_chr2-1_0267_folding  (cytoplasm)

17466. PAS_chr2-1_0267 Misfolding (PAS_chr2-1_0267_misfold_c)
   PAS_chr2-1_0267_folding → PAS_chr2-1_0267_misfolding  (cytoplasm)

17467. PAS_chr2-1_0267 Misfolding (PAS_chr2-1_0267_degradation_misfolding_c)
   PAS_chr2-1_0267_misfolding → PAS_chr2-1_0267_subunit  (cytoplasm)

17468. r_PAS_chr2-1_0267_subunit_degradation
   1140 H2O + 1140 ATP + PAS_chr2-1_0267_subunit → 1140 H+ + 1140 Phosphate + 29 L-Glutamine + 56 L-Glutamate + 1140 ADP + 12 L-Methionine + 80 L-Serine + 56 L-Alanine + 62 L-Aspartate + 56 Glycine + 39 L-Asparagine + 50 L-Arginine + 13 L-Tryptophan + 56 L-Phenylalanine + 43 L-Lysine + 27 L-Tyrosine + 44 L-Threonine + 9 L-Cysteine + 79 L-Leucine + 20 L-Histidine + 68 L-Valine + 25 L-Proline + 54 L-Isoleucine  (cytoplasm)

17469. PAS_chr2-1_0291 folding into c (PAS_chr2-1_0291_folding_c)
   PAS_chr2-1_0291_peptide → PAS_chr2-1_0291_folding  (cytoplasm)

17470. PAS_chr2-1_0291 Misfolding (PAS_chr2-1_0291_misfold_c)
   PAS_chr2-1_0291_folding → PAS_chr2-1_0291_misfolding  (cytoplasm)

17471. PAS_chr2-1_0291 Misfolding (PAS_chr2-1_0291_degradation_misfolding_c)
   PAS_chr2-1_0291_misfolding → PAS_chr2-1_0291_subunit  (cytoplasm)

17472. r_PAS_chr2-1_0291_subunit_degradation
   360 H2O + 360 ATP + PAS_chr2-1_0291_subunit → 360 H+ + 360 Phosphate + 15 L-Glutamine + 18 L-Glutamate + 360 ADP + 5 L-Methionine + 18 L-Serine + 28 L-Alanine + 25 L-Aspartate + 21 Glycine + 13 L-Asparagine + 14 L-Arginine + L-Tryptophan + 7 L-Phenylalanine + 12 L-Lysine + 9 L-Tyrosine + 18 L-Threonine + 30 L-Leucine + 5 L-Histidine + 20 L-Valine + 9 L-Proline + 10 L-Isoleucine  (cytoplasm)

17473. PAS_chr2-1_0362 folding into c (PAS_chr2-1_0362_folding_c)
   PAS_chr2-1_0362_peptide → PAS_chr2-1_0362_folding  (cytoplasm)

17474. PAS_chr2-1_0362 Misfolding (PAS_chr2-1_0362_misfold_c)
   PAS_chr2-1_0362_folding → PAS_chr2-1_0362_misfolding  (cytoplasm)

17475. PAS_chr2-1_0362 Misfolding (PAS_chr2-1_0362_degradation_misfolding_c)
   PAS_chr2-1_0362_misfolding → PAS_chr2-1_0362_subunit  (cytoplasm)

17476. r_PAS_chr2-1_0362_subunit_degradation
   154 H2O + 154 ATP + PAS_chr2-1_0362_subunit → 154 H+ + 154 Phosphate + 2 L-Glutamine + 5 L-Glutamate + 154 ADP + 3 L-Methionine + 7 L-Serine + 14 L-Alanine + 4 L-Aspartate + 3 Glycine + 7 L-Asparagine + 19 L-Arginine + 2 L-Phenylalanine + 12 L-Lysine + 4 L-Tyrosine + 2 L-Threonine + 5 L-Cysteine + 6 L-Leucine + 3 L-Histidine + 11 L-Valine + 6 L-Proline + 5 L-Isoleucine  (cytoplasm)

17477. PAS_chr2-1_0380 folding into c (PAS_chr2-1_0380_folding_c)
   PAS_chr2-1_0380_peptide → PAS_chr2-1_0380_folding  (cytoplasm)

17478. PAS_chr2-1_0380 Misfolding (PAS_chr2-1_0380_misfold_c)
   PAS_chr2-1_0380_folding → PAS_chr2-1_0380_misfolding  (cytoplasm)

17479. PAS_chr2-1_0380 Misfolding (PAS_chr2-1_0380_degradation_misfolding_c)
   PAS_chr2-1_0380_misfolding → PAS_chr2-1_0380_subunit  (cytoplasm)

17480. r_PAS_chr2-1_0380_subunit_degradation
   657 H2O + 657 ATP + PAS_chr2-1_0380_subunit → 657 H+ + 657 Phosphate + 21 L-Glutamine + 42 L-Glutamate + 657 ADP + 12 L-Methionine + 29 L-Serine + 37 L-Alanine + 39 L-Aspartate + 19 Glycine + 25 L-Asparagine + 30 L-Arginine + 4 L-Tryptophan + 19 L-Phenylalanine + 29 L-Lysine + 13 L-Tyrosine + 27 L-Threonine + 13 L-Cysteine + 47 L-Leucine + 12 L-Histidine + 38 L-Valine + 21 L-Proline + 30 L-Isoleucine  (cytoplasm)

17481. PAS_chr2-1_0410 folding into c (PAS_chr2-1_0410_folding_c)
   PAS_chr2-1_0410_peptide → PAS_chr2-1_0410_folding  (cytoplasm)

17482. PAS_chr2-1_0410 Misfolding (PAS_chr2-1_0410_misfold_c)
   PAS_chr2-1_0410_folding → PAS_chr2-1_0410_misfolding  (cytoplasm)

17483. PAS_chr2-1_0410 Misfolding (PAS_chr2-1_0410_degradation_misfolding_c)
   PAS_chr2-1_0410_misfolding → PAS_chr2-1_0410_subunit  (cytoplasm)

17484. r_PAS_chr2-1_0410_subunit_degradation
   377 H2O + 377 ATP + PAS_chr2-1_0410_subunit → 377 H+ + 377 Phosphate + 13 L-Glutamine + 19 L-Glutamate + 377 ADP + 11 L-Methionine + 27 L-Serine + 20 L-Alanine + 13 L-Aspartate + 6 Glycine + 17 L-Asparagine + 11 L-Arginine + 4 L-Tryptophan + 9 L-Phenylalanine + 33 L-Lysine + 5 L-Tyrosine + 15 L-Threonine + 5 L-Cysteine + 25 L-Leucine + 5 L-Histidine + 16 L-Valine + 16 L-Proline + 21 L-Isoleucine  (cytoplasm)

17485. PAS_chr2-1_0482 folding into c (PAS_chr2-1_0482_folding_c)
   PAS_chr2-1_0482_peptide → PAS_chr2-1_0482_folding  (cytoplasm)